Pathway: Biosynthesis of secondary metabolites - Taylorella asinigenitalis 14/45 (part 2 of 2)
KEGG pathway tat01110
Organism: Taylorella asinigenitalis 14/45 (Prokaryotes > Bacteria > Betaproteobacteria > Taylorella)
Derived from the reference map by orthology, which does not show that the pathway is active here.

Further reactions
  Acyl-carrier protein + Malonyl-CoA <=> Malonyl-[acyl-carrier protein]. Malonyl-CoA + Acyl-carrier protein <=> CoA + Malonyl-[acyl-carrier protein] (R01626, EC 2.3.1.39). Catalysed by [acyl-carrier-protein] S-malonyltransferase: fabD (KUM_0565).
  Acetyl-CoA <=> Malonyl-CoA. ATP + Acetyl-CoA + HCO3- <=> ADP + Orthophosphate + Malonyl-CoA (R00742, EC 6.4.1.2). Catalysed by acetyl-CoA carboxylase, biotin carboxylase subunit: fabG (KUM_1006); acetyl-CoA carboxylase carboxyl transferase subunit alpha: accA (KUM_0378); acetyl-CoA carboxylase carboxyl transferase subunit beta: accD (KUM_0555); acetyl-CoA carboxylase biotin carboxyl carrier protein: fabE (KUM_1005).
  Acetaldehyde <=> Acetate. Acetaldehyde + NAD+ + H2O <=> Acetate + NADH + H+ (R00710, EC 1.2.1.3). Catalysed by alcohol / (R,R)-butanediol / aldehyde dehydrogenase: adh (KUM_1324).
  Acetate <=> Acetyl-CoA. ATP + Acetate + CoA <=> AMP + Diphosphate + Acetyl-CoA (R00235, EC 6.2.1.1). Catalysed by acetyl-CoA synthetase: KUM_0396.
  Malonyl-CoA <=> Dodecanoyl-[acyl-carrier protein]. Malonyl-CoA + Acetyl-CoA <=> Dodecanoyl-[acyl-carrier protein] (R11671). Catalysed by 3-oxoacyl-[acyl-carrier protein] reductase: fabG (KUM_0566); enoyl-[acyl-carrier protein] reductase I: envM (KUM_1308); [acyl-carrier-protein] S-malonyltransferase: fabD.
  Pyruvate <=> Phosphoenolpyruvate. ATP + Pyruvate + H2O <=> AMP + Phosphoenolpyruvate + Orthophosphate (R00199, EC 2.7.9.2). Catalysed by pyruvate, water dikinase: pps (KUM_0086).
  Pyruvate <=> Acetyl-CoA. Pyruvate + CoA + NAD+ <=> Acetyl-CoA + CO2 + NADH + H+ (R00209, EC 1.2.1.104). Catalysed by pyruvate dehydrogenase E1 component: aceE (KUM_0117); dihydrolipoyl dehydrogenase: lpdA, odhL; pyruvate dehydrogenase E2 component (dihydrolipoyllysine-residue acetyltransferase): aceF (KUM_0116).
  4-Coumarate <=> 4-Hydroxystyrene. 4-Coumarate <=> 4-Hydroxystyrene + CO2 (R02952, EC 4.1.1.102). Catalysed by flavin prenyltransferase: KUM_1410.
  L-Tyrosine <=> 3-(4-Hydroxyphenyl)pyruvate. L-Tyrosine + 2-Oxoglutarate <=> 3-(4-Hydroxyphenyl)pyruvate + L-Glutamate (R00734, EC 2.6.1.57). Catalysed by aromatic-amino-acid transaminase: tyrB.
  Dimethylallyl diphosphate <=> tRNA containing 6-isopentenyladenosine. Dimethylallyl diphosphate + tRNA adenine <=> Diphosphate + tRNA containing 6-isopentenyladenosine (R01122, EC 2.5.1.75). Catalysed by tRNA dimethylallyltransferase: miaA (KUM_0662).
  Dimethylallyl diphosphate <=> 1-Hydroxy-2-methyl-2-butenyl 4-diphosphate. Dimethylallyl diphosphate + 2 Oxidized ferredoxin + H2O <=> 1-Hydroxy-2-methyl-2-butenyl 4-diphosphate + 2 Reduced ferredoxin + 2 H+ (R08210, EC 1.17.7.4). Catalysed by 4-hydroxy-3-methylbut-2-en-1-yl diphosphate reductase: ispH.
  Diacetyl <=> (S)-Acetoin. Diacetyl + NADH + H+ <=> (S)-Acetoin + NAD+ (R09078, EC 1.1.1.304). Catalysed by meso-butanediol dehydrogenase / (S,S)-butanediol dehydrogenase / diacetyl reductase: KUM_0033.
  2-Oxoglutarate <=> Succinyl-CoA. 2-Oxoglutarate + CoA + NAD+ <=> Succinyl-CoA + CO2 + NADH + H+ (R08549, EC 1.2.1.105). Catalysed by 2-oxoglutarate dehydrogenase E1 component: sucA (KUM_0461); dihydrolipoyl dehydrogenase: lpdA, odhL; 2-oxoglutarate dehydrogenase E2 component (dihydrolipoamide succinyltransferase): KUM_0462.
  N-Acetyl-L-glutamate <=> N-Acetyl-L-glutamate 5-phosphate. ATP + N-Acetyl-L-glutamate <=> ADP + N-Acetyl-L-glutamate 5-phosphate (R02649, EC 2.7.2.8). Catalysed by acetylglutamate kinase: KUM_1156.
  Uroporphyrinogen I <=> Coproporphyrinogen I. Uroporphyrinogen I <=> Coproporphyrinogen I + 4 CO2 (R04972, EC 4.1.1.37). Catalysed by uroporphyrinogen decarboxylase: UroD.
  Heme <=> Biliverdin-IX-delta. Heme + 3 Reduced acceptor + 3 Oxygen <=> Biliverdin-IX-delta + CO + Fe2+ + 3 Acceptor + 3 H2O (R11816, EC 1.14.99.58). Catalysed by heme oxygenase (biliverdin-IX-beta and delta-forming): KUM_0249.
  3-Phospho-D-glycerate <=> 3-Phospho-D-glyceroyl phosphate. ATP + 3-Phospho-D-glycerate <=> ADP + 3-Phospho-D-glyceroyl phosphate (R01512, EC 2.7.2.3). Catalysed by phosphoglycerate kinase: pgk (KUM_1062).
  3-Phospho-D-glycerate <=> 3-Phosphonooxypyruvate. 3-Phospho-D-glycerate + NAD+ <=> 3-Phosphonooxypyruvate + NADH + H+ (R01513, EC 1.1.1.95). Catalysed by D-3-phosphoglycerate dehydrogenase / 2-oxoglutarate reductase: serA (KUM_1162).
  L-Serine <=> Pyruvate. L-Serine <=> Pyruvate + Ammonia (R00220, EC 4.3.1.19). Catalysed by threonine dehydratase: ilvA (KUM_1388).
  L-Serine <=> O-Phospho-L-serine. O-Phospho-L-serine + H2O <=> L-Serine + Orthophosphate (R00582, EC 3.1.3.3). Catalysed by phosphoserine phosphatase: serB (KUM_0527).
  O-Phospho-L-serine <=> 3-Phosphonooxypyruvate. O-Phospho-L-serine + 2-Oxoglutarate <=> 3-Phosphonooxypyruvate + L-Glutamate (R04173, EC 2.6.1.52). Catalysed by phosphoserine aminotransferase: serC (KUM_0418).
  2-(2'-Methylthio)ethylmalic acid <=> 3-(2'-Methylthio)ethylmalic acid (R08620, EC 4.2.1.170). Catalysed by 3-isopropylmalate/(R)-2-methylmalate dehydratase large subunit: leuC2.
  L-Homocysteine <=> L-Methionine. 5-Methyltetrahydropteroyltri-L-glutamate + L-Homocysteine <=> Tetrahydropteroyltri-L-glutamate + L-Methionine (R04405, EC 2.1.1.14). Catalysed by 5-methyltetrahydropteroyltriglutamate--homocysteine methyltransferase: KUM_1290.
  2-Phospho-D-glycerate <=> Phosphoenolpyruvate. 2-Phospho-D-glycerate <=> Phosphoenolpyruvate + H2O (R00658, EC 4.2.1.11). Catalysed by enolase 1/2/3: eno (KUM_1349).
  2-Phospho-D-glycerate <=> 3-Phospho-D-glycerate (R01518, EC 5.4.2.11). Catalysed by 2,3-bisphosphoglycerate-dependent phosphoglycerate mutase: gpmA (KUM_0713).
  Ammonia <=> L-Glutamine. L-Glutamine + H2O <=> L-Glutamate + Ammonia (R00256, EC 6.3.5.5). Catalysed by carbamoyl-phosphate synthase large subunit: carB; carbamoyl-phosphate synthase small subunit: carA.
  L-Proline <=> (S)-1-Pyrroline-5-carboxylate. L-Proline + NAD+ <=> (S)-1-Pyrroline-5-carboxylate + NADH + H+ (R01248, EC 1.5.1.2). Catalysed by pyrroline-5-carboxylate reductase: proC (KUM_0127).
  L-Proline <=> (S)-1-Pyrroline-5-carboxylate. L-Proline + NADP+ <=> (S)-1-Pyrroline-5-carboxylate + NADPH + H+ (R01251, EC 1.5.1.2). Catalysed by pyrroline-5-carboxylate reductase: proC.
  L-Proline <=> (S)-1-Pyrroline-5-carboxylate. L-Proline + Quinone <=> (S)-1-Pyrroline-5-carboxylate + Hydroquinone (R01253, EC 1.5.5.2). Catalysed by RHH-type transcriptional regulator, proline utilization regulon repressor / proline dehydrogenase / delta 1-pyrroline-5-carboxylate dehydrogenase: KUM_0244.
  Phosphatidate <=> CDP-diacylglycerol. CTP + Phosphatidate <=> Diphosphate + CDP-diacylglycerol (R01799, EC 2.7.7.41). Catalysed by phosphatidate cytidylyltransferase: cdsA (KUM_0099).
  Phosphatidate <=> 1-Acyl-sn-glycerol 3-phosphate. Phosphatidate + CoA <=> 1-Acyl-sn-glycerol 3-phosphate + Acyl-CoA (R02241, EC 2.3.1.51). Catalysed by 1-acyl-sn-glycerol-3-phosphate acyltransferase: plsC (KUM_0606).
  1,2-Diacyl-sn-glycerol <=> Phosphatidate. ATP + 1,2-Diacyl-sn-glycerol <=> ADP + Phosphatidate (R02240, EC 2.7.1.107). Catalysed by diacylglycerol kinase (ATP): KUM_0223.
  ADP <=> ATP. ATP + NDP <=> ADP + Nucleoside triphosphate (R00331, EC 2.7.4.6). Catalysed by nucleoside-diphosphate kinase: ndk (KUM_0801).
  N-Acetyl-L-glutamate 5-semialdehyde <=> N-Acetyl-L-glutamate 5-phosphate. N-Acetyl-L-glutamate 5-semialdehyde + Orthophosphate + NADP+ <=> N-Acetyl-L-glutamate 5-phosphate + NADPH + H+ (R03443, EC 1.2.1.38). Catalysed by N-acetyl-gamma-glutamyl-phosphate reductase: KUM_1158.
  L-Ornithine <=> L-Proline. L-Ornithine <=> L-Proline + Ammonia (R00671, EC 4.3.1.12). Catalysed by ornithine cyclodeaminase: arcB (KUM_0109).
  sn-Glycerol 3-phosphate <=> Glycerone phosphate. sn-Glycerol 3-phosphate + NAD+ <=> Glycerone phosphate + NADH + H+ (R00842, EC 1.1.1.94). Catalysed by glycerol-3-phosphate dehydrogenase (NAD(P)+): gpsA (KUM_0710).
  sn-Glycerol 3-phosphate <=> Glycerone phosphate. sn-Glycerol 3-phosphate + NADP+ <=> Glycerone phosphate + NADPH + H+ (R00844, EC 1.1.1.94). Catalysed by glycerol-3-phosphate dehydrogenase (NAD(P)+): gpsA.
  sn-Glycerol 3-phosphate <=> 1-Acyl-sn-glycerol 3-phosphate. Acyl phosphate + sn-Glycerol 3-phosphate <=> 1-Acyl-sn-glycerol 3-phosphate + Orthophosphate (R12241, EC 2.3.1.275). Catalysed by acyl phosphate:glycerol-3-phosphate acyltransferase: plsY (KUM_0821).
  D-Ribulose 5-phosphate <=> D-Xylulose 5-phosphate (R01529, EC 5.1.3.1). Catalysed by ribulose-phosphate 3-epimerase: cbbeP (KUM_1370).
  2-Polyprenyl-6-methoxy-1,4-benzoquinone <=> 2-Polyprenyl-3-methyl-6-methoxy-1,4-benzoquinone. 2-Polyprenyl-6-methoxy-1,4-benzoquinone + S-Adenosyl-L-methionine <=> 2-Polyprenyl-3-methyl-6-methoxy-1,4-benzoquinone + S-Adenosyl-L-homocysteine (R08774). Catalysed by demethylmenaquinone methyltransferase / 2-methoxy-6-polyprenyl-1,4-benzoquinol methylase: ubiE.
  D-Fructose 1,6-bisphosphate <=> Glycerone phosphate + D-Glyceraldehyde 3-phosphate (R01068, EC 4.1.2.13). Catalysed by fructose-bisphosphate aldolase, class II: fba (KUM_1064).
  D-Glyceraldehyde 3-phosphate <=> Glycerone phosphate (R01015, EC 5.3.1.1). Catalysed by triosephosphate isomerase (TIM): tpi (KUM_0504).
  D-Glyceraldehyde 3-phosphate <=> 3-Phospho-D-glyceroyl phosphate. D-Glyceraldehyde 3-phosphate + Orthophosphate + NAD+ <=> 3-Phospho-D-glyceroyl phosphate + NADH + H+ (R01061, EC 1.2.1.12). Catalysed by glyceraldehyde 3-phosphate dehydrogenase (phosphorylating): gap (KUM_1061).
  D-Glyceraldehyde 3-phosphate + D-Fructose 6-phosphate <=> D-Erythrose 4-phosphate + D-Xylulose 5-phosphate. D-Fructose 6-phosphate + D-Glyceraldehyde 3-phosphate <=> D-Erythrose 4-phosphate + D-Xylulose 5-phosphate (R01067, EC 2.2.1.1). Catalysed by transketolase: tktA (KUM_1060).
  D-Glyceraldehyde 3-phosphate + Sedoheptulose 7-phosphate <=> D-Xylulose 5-phosphate + D-Ribose 5-phosphate. Sedoheptulose 7-phosphate + D-Glyceraldehyde 3-phosphate <=> D-Ribose 5-phosphate + D-Xylulose 5-phosphate (R01641, EC 2.2.1.1). Catalysed by transketolase: tktA.
  D-Ribose 5-phosphate <=> 5-Phospho-alpha-D-ribose 1-diphosphate. ATP + D-Ribose 5-phosphate <=> AMP + 5-Phospho-alpha-D-ribose 1-diphosphate (R01049, EC 2.7.6.1). Catalysed by ribose-phosphate pyrophosphokinase: prs (KUM_1277).
  D-Ribose 5-phosphate <=> D-Ribulose 5-phosphate (R01056, EC 5.3.1.6). Catalysed by ribose 5-phosphate isomerase A: rpiA (KUM_0979).
  D-Fructose 6-phosphate <=> D-Fructose 1,6-bisphosphate. D-Fructose 1,6-bisphosphate + H2O <=> D-Fructose 6-phosphate + Orthophosphate (R00762, EC 3.1.3.11). Catalysed by fructose-1,6-bisphosphatase I: fbp (KUM_1189).
  L-2-Aminoadipate <=> 2-Oxoadipate. L-2-Aminoadipate + 2-Oxoglutarate <=> 2-Oxoadipate + L-Glutamate (R01939, EC 2.6.1.39). Catalysed by 2-aminoadipate transaminase: KUM_0365.
  2-Oxoadipate <=> Glutaryl-CoA. 2-Oxoadipate + CoA + NAD+ <=> Glutaryl-CoA + CO2 + NADH + H+ (R01933, EC 1.2.1.-). Catalysed by dihydrolipoyl dehydrogenase: lpdA, odhL; 2-oxoglutarate dehydrogenase E2 component (dihydrolipoamide succinyltransferase): KUM_0462.
  L-Arginine <=> Urea + L-Ornithine. L-Arginine + H2O <=> L-Ornithine + Urea (R00551, EC 3.5.3.1). Catalysed by arginase: KUM_1161.
  L-Arginine <=> Agmatine. L-Arginine <=> Agmatine + CO2 (R00566, EC 4.1.1.19). Catalysed by arginine decarboxylase: KUM_1079.
  Prephenate <=> 3-(4-Hydroxyphenyl)pyruvate. Prephenate + NAD+ <=> 3-(4-Hydroxyphenyl)pyruvate + CO2 + NADH + H+ (R01728, EC 1.3.1.12). Catalysed by prephenate dehydrogenase: tyrA (KUM_0416).
  Isocitrate <=> Oxalosuccinate. Isocitrate + NADP+ <=> Oxalosuccinate + NADPH + H+ (R01899, EC 1.1.1.42). Catalysed by isocitrate dehydrogenase: icd (KUM_0491).
  Oxalosuccinate <=> 2-Oxoglutarate. Oxalosuccinate <=> 2-Oxoglutarate + CO2 (R00268, EC 1.1.1.42). Catalysed by isocitrate dehydrogenase: icd.
  (S)-Malate <=> Fumarate. (S)-Malate <=> Fumarate + H2O (R01082, EC 4.2.1.2). Catalysed by fumarate hydratase, class I: fumA (KUM_0495).
  D-Glucose 1-phosphate <=> alpha-D-Glucose 6-phosphate (R00959, EC 5.4.2.2). Catalysed by phosphomannomutase / phosphoglucomutase: KUM_1283.
  alpha-D-Glucose 6-phosphate <=> beta-D-Glucose 6-phosphate (R02739, EC 5.3.1.9). Catalysed by glucose-6-phosphate isomerase: pgi (KUM_0656).
  alpha-D-Glucose 6-phosphate <=> beta-D-Fructose 6-phosphate (R02740, EC 5.3.1.9). Catalysed by glucose-6-phosphate isomerase: pgi.
  alpha-D-Glucose 6-phosphate <=> D-Fructose 6-phosphate (R13199, EC 5.3.1.9). Catalysed by glucose-6-phosphate isomerase: pgi.
  D-Glucose 1-phosphate <=> D-Glucose 6-phosphate (R08639, EC 5.4.2.2). Catalysed by phosphomannomutase / phosphoglucomutase: KUM_1283.
  D-Glucose 6-phosphate <=> D-Fructose 6-phosphate (R00771, EC 5.3.1.9). Catalysed by glucose-6-phosphate isomerase: pgi.
  1D-myo-Inositol 3-phosphate <=> myo-Inositol. 1D-myo-Inositol 3-phosphate + H2O <=> myo-Inositol + Orthophosphate (R01187, EC 3.1.3.25). Catalysed by myo-inositol-1(or 4)-monophosphatase: ssyA (KUM_0384).
  L-Homoserine <=> O-Succinyl-L-homoserine. Succinyl-CoA + L-Homoserine <=> CoA + O-Succinyl-L-homoserine (R01777, EC 2.3.1.46). Catalysed by homoserine O-acetyltransferase/O-succinyltransferase: metX (KUM_1209).
  Succinate <=> Succinyl-CoA. ATP + Succinate + CoA <=> ADP + Orthophosphate + Succinyl-CoA (R00405, EC 6.2.1.5). Catalysed by succinyl-CoA synthetase alpha subunit: sucD (KUM_0810); succinyl-CoA synthetase beta subunit: sucCD (KUM_0811).
  Succinate <=> Fumarate. Quinone + Succinate <=> Hydroquinone + Fumarate (R02164, EC 1.3.5.1). Catalysed by succinate dehydrogenase flavoprotein subunit: sdhA (KUM_0432); succinate dehydrogenase iron-sulfur subunit: sdhB (KUM_0433); succinate dehydrogenase cytochrome b subunit: sdhC (KUM_0430); succinate dehydrogenase membrane anchor subunit: sdhD (KUM_0431).
  Succinate <=> Succinyl-CoA. Succinyl-CoA + Acetate <=> Acetyl-CoA + Succinate (R10343, EC 2.8.3.18). Catalysed by succinyl-CoA:acetate CoA-transferase: KUM_1211.
  L-Threonine <=> 2-Oxobutanoate. L-Threonine <=> 2-Oxobutanoate + Ammonia (R00996, EC 4.3.1.19). Catalysed by threonine dehydratase: ilvA.
  Fe-coproporphyrin III <=> Coproporphyrin III. Fe-coproporphyrin III + 2 H+ <=> Coproporphyrin III + Fe2+ (R11329, EC 4.99.1.9). Catalysed by protoporphyrin/coproporphyrin ferrochelatase: hemH.
  Aminofructose 6-phosphate <=> Iminoerythrose 4-phosphate. Aminofructose 6-phosphate + D-Ribose 5-phosphate <=> Iminoerythrose 4-phosphate + Sedoheptulose 7-phosphate (R06590, EC 2.2.1.1). Catalysed by transketolase: tktA.
  AMP <=> ADP. ATP + AMP <=> 2 ADP (R00127, EC 2.7.4.3). Catalysed by adenylate kinase: adk (KUM_0134).
  IMP <=> 1-(5'-Phosphoribosyl)-5-formamido-4-imidazolecarboxamide. IMP + H2O <=> 1-(5'-Phosphoribosyl)-5-formamido-4-imidazolecarboxamide (R01127, EC 3.5.4.10). Catalysed by phosphoribosylaminoimidazolecarboxamide formyltransferase / IMP cyclohydrolase: purH (KUM_0643).
  IMP <=> Xanthosine 5'-phosphate. IMP + NAD+ + H2O <=> Xanthosine 5'-phosphate + NADH + H+ (R01130, EC 1.1.1.205). Catalysed by IMP dehydrogenase: guaB (KUM_0838).
  Xanthosine 5'-phosphate <=> Xanthosine. Xanthosine 5'-phosphate + H2O <=> Xanthosine + Orthophosphate (R02719, EC 3.1.3.5). Catalysed by 5'/3'-nucleotidase: surE (KUM_0820).
  L-Asparagine <=> L-Aspartate. L-Asparagine + H2O <=> L-Aspartate + Ammonia (R00485, EC 3.5.1.1). Catalysed by L-asparaginase: KUM_1399; L-asparaginase / beta-aspartyl-peptidase: KUM_1032.
  Ethanol <=> Acetaldehyde. Ethanol + NAD+ <=> Acetaldehyde + NADH + H+ (R00754, EC 1.1.1.1). Catalysed by alcohol / (R,R)-butanediol / aldehyde dehydrogenase: adh.
  5-Phosphoribosylamine <=> 5-Phospho-alpha-D-ribose 1-diphosphate. 5-Phosphoribosylamine + Diphosphate + L-Glutamate <=> L-Glutamine + 5-Phospho-alpha-D-ribose 1-diphosphate + H2O (R01072, EC 2.4.2.14). Catalysed by amidophosphoribosyltransferase: purF (KUM_0110).
  Butanoyl-CoA <=> Crotonoyl-CoA. Butanoyl-CoA + FAD <=> FADH2 + Crotonoyl-CoA (R01175, EC 1.3.8.7). Catalysed by acyl-CoA dehydrogenase: acd12 (KUM_1151).
  Apo-[acyl-carrier protein] <=> Acyl-carrier protein. CoA + Apo-[acyl-carrier protein] <=> Adenosine 3',5'-bisphosphate + Acyl-carrier protein (R01625, EC 2.7.8.7). Catalysed by holo-[acyl-carrier protein] synthase: acpS (KUM_0007).
  N-Acetylornithine <=> N-Acetyl-L-glutamate 5-semialdehyde. N-Acetylornithine + 2-Oxoglutarate <=> N-Acetyl-L-glutamate 5-semialdehyde + L-Glutamate (R02283, EC 2.6.1.11). Catalysed by acetylornithine/N-succinyldiaminopimelate aminotransferase: argD (KUM_1157).
  (R,R)-Butane-2,3-diol <=> (R)-Acetoin. (R,R)-Butane-2,3-diol + NAD+ <=> (R)-Acetoin + NADH + H+ (R02946, EC 1.1.1.4). Catalysed by meso-butanediol dehydrogenase / (S,S)-butanediol dehydrogenase / diacetyl reductase: KUM_0033; alcohol / (R,R)-butanediol / aldehyde dehydrogenase: adh.
  (S)-2-Methylbutanoyl-CoA <=> 2-Methylbut-2-enoyl-CoA. (S)-2-Methylbutanoyl-CoA + Acceptor <=> 2-Methylbut-2-enoyl-CoA + Reduced acceptor (R03172, EC 1.3.8.7). Catalysed by acyl-CoA dehydrogenase: acd12.
  (S,S)-Butane-2,3-diol <=> (S)-Acetoin. (S,S)-Butane-2,3-diol + NAD+ <=> (S)-Acetoin + NADH + H+ (R03707, EC 1.1.1.76). Catalysed by meso-butanediol dehydrogenase / (S,S)-butanediol dehydrogenase / diacetyl reductase: KUM_0033.
  5-Phosphoribosylamine <=> 5'-Phosphoribosylglycinamide. ATP + 5-Phosphoribosylamine + Glycine <=> ADP + Orthophosphate + 5'-Phosphoribosylglycinamide (R04144, EC 6.3.4.13). Catalysed by phosphoribosylamine---glycine ligase: purD (KUM_1185).
  5'-Phosphoribosylglycinamide <=> 5'-Phosphoribosyl-N-formylglycinamide. 10-Formyltetrahydrofolate + 5'-Phosphoribosylglycinamide <=> Tetrahydrofolate + 5'-Phosphoribosyl-N-formylglycinamide (R04325, EC 2.1.2.2). Catalysed by phosphoribosylglycinamide formyltransferase 1: purN (KUM_0268).
  5'-Phosphoribosyl-N-formylglycinamide <=> 2-(Formamido)-N1-(5'-phosphoribosyl)acetamidine. ATP + 5'-Phosphoribosyl-N-formylglycinamide + L-Glutamine + H2O <=> ADP + Orthophosphate + 2-(Formamido)-N1-(5'-phosphoribosyl)acetamidine + L-Glutamate (R04463, EC 6.3.5.3). Catalysed by phosphoribosylformylglycinamidine synthase: KUM_0839.
  2-(Formamido)-N1-(5'-phosphoribosyl)acetamidine <=> Aminoimidazole ribotide. ATP + 2-(Formamido)-N1-(5'-phosphoribosyl)acetamidine <=> ADP + Orthophosphate + Aminoimidazole ribotide (R04208, EC 6.3.3.1). Catalysed by phosphoribosylformylglycinamidine cyclo-ligase: purM (KUM_0661).
  Aminoimidazole ribotide <=> 5-Carboxyamino-1-(5-phospho-D-ribosyl)imidazole. ATP + Aminoimidazole ribotide + HCO3- <=> ADP + Orthophosphate + 5-Carboxyamino-1-(5-phospho-D-ribosyl)imidazole (R07404, EC 6.3.4.18). Catalysed by 5-(carboxyamino)imidazole ribonucleotide synthase: purK (KUM_1067).
  5-Carboxyamino-1-(5-phospho-D-ribosyl)imidazole <=> 1-(5-Phospho-D-ribosyl)-5-amino-4-imidazolecarboxylate (R07405, EC 5.4.99.18). Catalysed by 5-(carboxyamino)imidazole ribonucleotide mutase: purE (KUM_1066).
  1-(5-Phospho-D-ribosyl)-5-amino-4-imidazolecarboxylate <=> 1-(5'-Phosphoribosyl)-5-amino-4-(N-succinocarboxamide)-imidazole. ATP + 1-(5-Phospho-D-ribosyl)-5-amino-4-imidazolecarboxylate + L-Aspartate <=> ADP + Orthophosphate + 1-(5'-Phosphoribosyl)-5-amino-4-(N-succinocarboxamide)-imidazole (R04591, EC 6.3.2.6). Catalysed by phosphoribosylaminoimidazole-succinocarboxamide synthase: purC (KUM_1065).
  1-(5'-Phosphoribosyl)-5-amino-4-(N-succinocarboxamide)-imidazole <=> 1-(5'-Phosphoribosyl)-5-amino-4-imidazolecarboxamide. 1-(5'-Phosphoribosyl)-5-amino-4-(N-succinocarboxamide)-imidazole <=> Fumarate + 1-(5'-Phosphoribosyl)-5-amino-4-imidazolecarboxamide (R04559, EC 4.3.2.2). Catalysed by adenylosuccinate lyase: purB (KUM_1193).
  1-(5'-Phosphoribosyl)-5-amino-4-imidazolecarboxamide <=> 1-(5'-Phosphoribosyl)-5-formamido-4-imidazolecarboxamide. 10-Formyltetrahydrofolate + 1-(5'-Phosphoribosyl)-5-amino-4-imidazolecarboxamide <=> Tetrahydrofolate + 1-(5'-Phosphoribosyl)-5-formamido-4-imidazolecarboxamide (R04560, EC 2.1.2.3). Catalysed by phosphoribosylaminoimidazolecarboxamide formyltransferase / IMP cyclohydrolase: purH.
  2-Octaprenyl-6-methoxy-1,4-benzoquinone <=> 2-Octaprenyl-3-methyl-6-methoxy-1,4-benzoquinone. 2-Octaprenyl-6-methoxy-1,4-benzoquinone + S-Adenosyl-L-methionine <=> 2-Octaprenyl-3-methyl-6-methoxy-1,4-benzoquinone + S-Adenosyl-L-homocysteine (R04990). Catalysed by demethylmenaquinone methyltransferase / 2-methoxy-6-polyprenyl-1,4-benzoquinol methylase: ubiE.
  2-Octaprenyl-3-methyl-5-hydroxy-6-methoxy-1,4-benzoquinone <=> Ubiquinone-8. 2-Octaprenyl-3-methyl-5-hydroxy-6-methoxy-1,4-benzoquinone + S-Adenosyl-L-methionine <=> Ubiquinone-8 + S-Adenosyl-L-homocysteine (R05614, EC 2.1.1.64). Catalysed by 2-polyprenyl-6-hydroxyphenyl methylase / 3-demethylubiquinone-9 3-methyltransferase: ubiG.
  Ethanol <=> Acetaldehyde. Ethanol + Ubiquinone <=> Acetaldehyde + Ubiquinol (R09479, EC 1.1.5.5). Catalysed by alcohol dehydrogenase (quinone), cytochrome c subunit: adhB (KUM_1086).
  meso-2,3-Butanediol <=> (R)-Acetoin. meso-2,3-Butanediol + NAD+ <=> (R)-Acetoin + NADH + H+ (R10505, EC 1.1.1.-). Catalysed by meso-butanediol dehydrogenase / (S,S)-butanediol dehydrogenase / diacetyl reductase: KUM_0033.
  UDP-glucose <=> D-Glucose 1-phosphate. UTP + D-Glucose 1-phosphate <=> Diphosphate + UDP-glucose (R00289, EC 2.7.7.9). Catalysed by UTP--glucose-1-phosphate uridylyltransferase: gtaB (KUM_0657).
  Prephytoene diphosphate <=> all-trans-Phytoene + Diphosphate (R07270, EC 2.5.1.32). Catalysed by 15-cis-phytoene synthase: KUM_0476.
  Enzyme N6-(dihydrolipoyl)lysine + NAD+ <=> Enzyme N6-(lipoyl)lysine + NADH + H+ (R07618, EC 1.8.1.4). Catalysed by dihydrolipoyl dehydrogenase: lpdA, odhL.

Other genes on the map
  plsX (KUM_0563): putative fatty acid/phospholipid synthesis protein [K03621; EC 2.3.1.274]

Modules complete in this genome
  Cysteine biosynthesis, serine => cysteine (M00021)
  Phenylalanine biosynthesis, chorismate => phenylpyruvate => phenylalanine (M00024)
  Threonine biosynthesis, aspartate => homoserine => threonine (M00018)
  Heme biosynthesis, plants and bacteria, glutamate => heme (M00121)
  Leucine biosynthesis, 2-oxoisovalerate => 2-oxoisocaproate (M00432)

Related pathways
  Glycolysis / Gluconeogenesis; Citrate cycle (TCA cycle); Pentose phosphate pathway; Ubiquinone and other terpenoid-quinone biosynthesis; Arginine biosynthesis; Purine metabolism; Alanine, aspartate and glutamate metabolism; Glycine, serine and threonine metabolism; Monobactam biosynthesis; Cysteine and methionine metabolism; Valine, leucine and isoleucine degradation; Valine, leucine and isoleucine biosynthesis; Lysine biosynthesis; Histidine metabolism; Tryptophan metabolism; Phenylalanine, tyrosine and tryptophan biosynthesis; Novobiocin biosynthesis; Cyanoamino acid metabolism; Starch and sucrose metabolism; Streptomycin biosynthesis; Polyketide sugar unit biosynthesis; Glycerophospholipid metabolism; Glyoxylate and dicarboxylate metabolism; Butanoate metabolism; Riboflavin metabolism; Pantothenate and CoA biosynthesis; Porphyrin metabolism; Terpenoid backbone biosynthesis; Carotenoid biosynthesis
